One subsystem of MEint2729Balanced (celawson87/reverseEcology), a genome-scale metabolic model of an organism or community that the file does not name: 6 reactions and 3 genes.

1. ATP: 4-(Cytidine 5'-diphospho)-2-C-methyl-D-erythritol, EC 2.7.1.148
   ATP + 4--cytidine5-diphospho-2-C-methyl-D-erythritol ⇌ ADP + 2-phospho-4--cytidine5-diphospho-2-C-methyl-D-erythritol  (cytoplasm)
   Genes: kb|g.236111.CDS.1238

2. 1-Deoxy-D-xylulose-5-phosphate isomeroreductase, EC 1.1.1.267
   NADP + 2-C-methyl-D-erythritol4-phosphate ⇌ H+ + NADPH + 1-deoxy-D-xylulose5-phosphate  (cytoplasm)
   Genes: kb|g.236111.CDS.373

3. isopentenyl-diphosphate:NAD(P)+ oxidoreductase, EC 1.17.1.2
   H+ + NADPH + 1-Hydroxy-2-methyl-2-butenyl 4-diphosphate → H2O + NADP + Isopentenyldiphosphate  (cytoplasm)
   Genes: kb|g.236111.CDS.335

4. dimethyallyl diphosphate:NADP+ oxidoreductase, EC 1.17.1.2
   H2O + NADP + DMAPP → H+ + NADPH + 1-Hydroxy-2-methyl-2-butenyl 4-diphosphate  (cytoplasm)
   Genes: kb|g.236111.CDS.335

5. 1-hydroxy-2-methyl-2-(E)-butenyl 4-diphosphate reductase (ipdp), EC 1.17.1.2
   H+ + NADH + 1-Hydroxy-2-methyl-2-butenyl 4-diphosphate → NAD + H2O + Isopentenyldiphosphate  (cytoplasm)
   Genes: kb|g.236111.CDS.335

6. 1-hydroxy-2-methyl-2-(E)-butenyl 4-diphosphate reductase (dmpp), EC 1.17.1.2
   H+ + NADH + 1-Hydroxy-2-methyl-2-butenyl 4-diphosphate → NAD + H2O + DMAPP  (cytoplasm)
   Genes: kb|g.236111.CDS.335

Subsystem: polyprenyl synthesis|Nonmevalonate Branch of Isoprenoid Biosynthesis|Isoprenoid Biosynthesis